metaCyc (sthiele/pyasp): propanethial S-oxide biosynthesis
Organism: an organism or community that the file does not name
4 reactions.
The model file names no subsystems; reactions are grouped by the subsystem or pathway that their identifiers have in BiGG, VMH, KEGG or MetaCyc, so a group may be only a fragment of its pathway.

reaction | equation | compartment | EC | gene rule | PMID
RXN-8910 | allylcysteine: C6H11NO2S + oxygen: O2 + H2O: H2O ⇌ isoalliin: C6H11NO3S + hydrogen peroxide: H2O2 | CCO-CYTOSOL | - | - | -
RXN-8909 | isoalliin: C6H11NO3S + H2O: H2O ⇌ H+: H + 1-propenylsulfenate: C3H6OS + pyruvate: C3H3O3 + ammonia: H3N | CCO-CYTOSOL | - | - | -
RXN-8911 | 1-propenylsulfenate: C3H6OS ⇌ propanethiol S-oxide: C3H6OS | CCO-CYTOSOL | - | - | -
RXN-8912 | H+: H + 2 1-propenylsulfenate: C3H6OS ⇌ thiosulfinate: C6H11OS2 + H2O: H2O | CCO-CYTOSOL | - | - | -